A KEGG organism pathway
Organism: Bacillus subtilis subsp. natto BEST195 (Prokaryotes > Bacteria > Bacilli > Bacillus)
Derived from the reference map by orthology, which does not show that the pathway is active here.

## Genes
nth (BSNT_08628): endonuclease III [K10773; EC 3.2.2.-, 4.2.99.18]
ung (BSNT_10457): uracil-DNA glycosylase [K03648; EC 3.2.2.27]
yfhQ (BSNT_07248): hypothetical protein [K03575; EC 3.2.2.31]
yxlJ (BSNT_10530): 3-methyladenine DNA glycosylase [K03652; EC 3.2.2.21]
mutM (BSNT_09328): formamidopyrimidine-DNA glycosylase [K10563; EC 3.2.2.23, 4.2.99.18]
BSNT_06490: hypothetical protein [K01247; EC 3.2.2.21]
yfjP (BSNT_07178): hypothetical protein [K01247; EC 3.2.2.21]
exoA (BSNT_10805): multifunctional DNA-repair enzyme [K01142; EC 3.1.11.2]
yqfS (BSNT_08954): endonuclease IV [K01151; EC 3.1.21.2]
polA (BSNT_09329): DNA polymerase I [K02335; EC 2.7.7.7]
yrvE (BSNT_09162): hypothetical protein [K07462; EC 3.1.-.-]
ligA (BSNT_07039): NAD-dependent DNA ligase LigA [K01972; EC 6.5.1.2]

The pathway described above: Base excision repair - Bacillus subtilis subsp. natto BEST195
KEGG pathway bso03410
Class: Genetic Information Processing > Replication and repair
